Cardiolipin Biosynthesis CL(15:1(9Z)/15:1(9Z)/16:1(11Z)/26:0) (SMP0011400, PW012258)

Organism: Saccharomyces cerevisiae
Category: Metabolite Pathway / Metabolic

Description:
The biosynthesis of cardiolipin (CL) begins in the endoplasmic reticulum. Glycerone phosphate interacts with an NADPH resulting in the release of NADP and glycerol 3-phosphate. Glycerol 3-phosphate reacts with glycerol-3-phosphate O-acyltransferase resulting in the release of 1-acyl-sn-glycerol 3-phosphate (lysophosphatidic acid or LysoPA). The resulting compound reacts with an acyl-CoA via lysophosphatidate acyltransferase, resulting in the release of a phosphatidic acid (PA or 1,2-diacyl-sn-glycerol 3-phosphate). Phosphatidic acid is transported to the mitochondrial outer membrane. Once in, it gets transported into the mitochondrial inner membrane. The phosphatidic acid reacts with cytidine triphosphate through a phosphatidate cytidyltransferase resulting in the release of a CDP-diacylglycerol (CDP-DG). The resulting compound reacts with a glycerol 3-phosphate through a CDP-diacylglycerol-glycerol-3-phosphate 3-phosphatidyltransferase resulting in the release of cytidine monophosphate and phosphatidylglycerophosphate (PGP). PGP reacts with phosphatidylglycerophosphatase GEP4 resulting in the release of phosphatidylglycerol (PG). PG reacts with a CDP-DG through a cardiolipin synthase resulting in the release of CL and cytidine monophosphate. Cardiolipin remodelling begins with the removal of an acyl chain to form 1-monolysocardiolipin (1-MLCL) via the lipase Cld1p. This is followed by the enzyme Taz1p transferring an acyl chain from a phospholipid (e.g. phosphatidylcholine) to reform cardiolipin.

Proteins:
Glycerol-3-phosphate O-acyltransferase 2 (GPT2, P36148); Glycerol-3-phosphate O-acyltransferase 1 (SCT1, P32784); acyl-CoA:lyso-phospholipid acyltransferase (ALE1, Q08548); Probable 1-acyl-sn-glycerol-3-phosphate acyltransferase (SLC1, P33333); Lipase 4 (TGL4, P36165); Lysophosphatidic acid:oleoyl-CoA acyltransferase 1 (LOA1, Q06508); Lipase 5 (TGL5, Q12043); CDP-diacylglycerol--glycerol-3-phosphate 3-phosphatidyltransferase (PGS1, P25578); Phosphatidate cytidylyltransferase, mitochondrial (TAM41, P53230); Phosphatidylglycerophosphatase GEP4, mitochondrial (GEP4, P38812); Protein UPS1, mitochondrial (UPS1, Q05776); Mitochondrial distribution and morphology protein 34 (MDM34, P53083); Phosphatidate cytidylyltransferase (CDS1, P38221); Mitochondrial distribution and morphology protein 35 (MDM35, O60200); Maintenance of mitochondrial morphology protein 1 (MMM1, P41800); Mitochondrial distribution and morphology protein 10 (MDM10, P18409); Mitochondrial distribution and morphology protein 12 (MDM12, Q92328); Cardiolipin synthase (CMP-forming) (CRD1, Q07560); lipase Cldp1 (CENPK1137D_3078, N1P9W4); transacylase Taz1p (CENPK1137D_1833, N1NWI7)

Metabolites:
(2E)-Hexadecenoyl-CoA; 1-MLCL(0:0/16:0/16:0/16:0); 1-palmitoylglycerol 3-phosphate; 2-MLCL(16:0/16:0/16:0/0:0); CDP-DG(15:1(9Z)/15:1(9Z)); CDP-DG(16:1(11Z)/26:0); CL(15:1(9Z)/15:1(9Z)/16:1(11Z)/26:0); Coenzyme A; Cytidine monophosphate; Cytidine triphosphate; Glycerol 3-phosphate; Glycerone phosphate; Hydrogen Ion; NADP; NADPH; PA(15:1(9Z)/15:1(9Z)); PG(15:1(9Z)/15:1(9Z)); PGP(15:1(9Z)/15:1(9Z)); Palmityl-CoA; Phosphate; Pyrophosphate; Water

Steps:
1. Hydrogen Ion + Glycerone phosphate + NADPH => NADP + Glycerol 3-phosphate
2. (2E)-Hexadecenoyl-CoA + Glycerol 3-phosphate => Coenzyme A + 1-palmitoylglycerol 3-phosphate; catalyst: Glycerol-3-phosphate O-acyltransferase (GPT2, SCT1)
3. Palmityl-CoA + 1-palmitoylglycerol 3-phosphate => Coenzyme A + PA(15:1(9Z)/15:1(9Z)); catalyst: oleoyl-CoA: lysophosphatidate acyltransferase (LOA1, ALE1, TGL4, SLC1, TGL5)
4. Transport: PA(15:1(9Z)/15:1(9Z)) [Mitochondrial Outer Membrane] => PA(15:1(9Z)/15:1(9Z)) [Inner Membrane]; transporter: Ups1/Mdm35p heterodimer (UPS1, MDM35)
5. Transport: PA(15:1(9Z)/15:1(9Z)) [Endoplasmic Reticulum] => PA(15:1(9Z)/15:1(9Z)) [Mitochondrial Outer Membrane]; transporter: ERMES COMPLEX (MMM1, MDM12, MDM10, MDM34)
6. Cytidine triphosphate + Hydrogen Ion + PA(15:1(9Z)/15:1(9Z)) => CDP-DG(15:1(9Z)/15:1(9Z)) + Pyrophosphate; catalyst: Phosphatidate cytidylyltransferase (CDS1, TAM41); EC 2.7.7.41
7. CDP-DG(15:1(9Z)/15:1(9Z)) + Glycerol 3-phosphate => PGP(15:1(9Z)/15:1(9Z)) + Cytidine monophosphate + Hydrogen Ion; catalyst: CDP-diacylglycerol--glycerol-3-phosphate 3-phosphatidyltransferase (PGS1); EC 2.7.8.5
8. PGP(15:1(9Z)/15:1(9Z)) + Water => PG(15:1(9Z)/15:1(9Z)) + Phosphate; catalyst: Phosphatidylglycerophosphatase GEP4, mitochondrial (GEP4); EC 3.1.3.27
9. PG(15:1(9Z)/15:1(9Z)) + CDP-DG(16:1(11Z)/26:0) => Cytidine monophosphate + Hydrogen Ion + CL(15:1(9Z)/15:1(9Z)/16:1(11Z)/26:0); catalyst: Cardiolipin synthase (CMP-forming) (CRD1); EC 2.7.8.41
10. CL(15:1(9Z)/15:1(9Z)/16:1(11Z)/26:0) => CL(15:1(9Z)/15:1(9Z)/16:1(11Z)/26:0) (the change is not specified)
11. CL(15:1(9Z)/15:1(9Z)/16:1(11Z)/26:0) => 1-MLCL(0:0/16:0/16:0/16:0); catalyst: lipase Cldp1 (CENPK1137D_3078)
12. 1-MLCL(0:0/16:0/16:0/16:0) => 2-MLCL(16:0/16:0/16:0/0:0)
13. 2-MLCL(16:0/16:0/16:0/0:0) => 2-MLCL(16:0/16:0/16:0/0:0) (the change is not specified)
14. 2-MLCL(16:0/16:0/16:0/0:0) => CL(15:1(9Z)/15:1(9Z)/16:1(11Z)/26:0); catalyst: transacylase Taz1p (CENPK1137D_1833)

References:
PMID 8196651, PMID 7961476, PMID 15210723, PMID 7476212, PMID 8789261, PMID 9169874, PMID 11544256, PMID 8196765, PMID 24374639, PMID 7608137, PMID 1332308, PMID 8972579, PMID 8203164